AGORA2 Escherichia coli O26 H11 str CVM10030: Vitamin B6 metabolism
Organism: Escherichia coli O26 H11 str CVM10030
14 reactions and 14 genes.

1. Erythrose 4-phosphate dehydrogenase (E4PD), EC 1.2.1.72
   D-Erythrose 4-phosphate + H2O + NAD+ ⇌ 4-Phospho-D-erythronate + 2 H+ + NADH  (cytosol)
   Genes: 1165952.3.2401.peg

2. Erythronate 4-phosphate (4per) dehydrogenase (PERD), EC 1.1.1.290
   4-Phospho-D-erythronate + NAD+ ⇌ H+ + NADH + 2-Oxo-3-hydroxy-4-phosphobutanoate  (cytosol)
   Genes: 1165952.3.2266_4.peg or 1165952.3.3281_3.peg

3. O-Phospho-4-hydroxy-L-threonine:2-oxoglutarate aminotransferase (OHPBAT), EC 2.6.1.52
   L-glutamate + 2-Oxo-3-hydroxy-4-phosphobutanoate ⇌ 2-Oxoglutarate + O-Phospho-4-hydroxy-L-threonine  (cytosol)
   Genes: 1165952.3.5171.peg

4. 4-Hydroxy-L-threonine synthase (4HTHRS), EC 4.2.3.1
   H2O + O-Phospho-4-hydroxy-L-threonine → 4-Hydroxy-L-threonine + phosphate  (cytosol)
   Genes: BC46_RS18560

5. NAD-dependent threonine 4-phosphate dehydrogenase (PHTHRDH), EC 1.1.1.262
   NAD+ + O-Phospho-4-hydroxy-L-threonine ⇌ 2-Amino-3-oxo-4-phosphonooxybutyrate + H+ + NADH  (cytosol)
   Genes: 1165952.3.1757_6.peg

6. 4-hydroxythreonine-4-phosphate dehydrogenase (AMOPBHL), EC 1.1.1.262
   2-Amino-3-oxo-4-phosphonooxybutyrate + H+ → 3-Amino-2-oxopropyl phosphate + CO2  (cytosol)

7. pyridoxine 5-phosphate synthase (PDX5PSYN), EC 2.6.99.2
   3-Amino-2-oxopropyl phosphate + 1-deoxy-D-xylulose 5-phosphate → 2 H2O + H+ + Pyridoxine 5-phosphate + phosphate  (cytosol)
   Genes: 1165952.3.1384.peg

8. Pyridoxine 5-Phosphate Oxidase (PDX5PO), EC 1.4.3.5
   O2 + Pyridoxine 5-phosphate → Hydrogen peroxide + Pyridoxal 5-phosphate  (cytosol)
   Genes: 1165952.3.580.peg

9. Pyridoxal 5-Phosphate Phosphatase (PYDXPP), EC 3.1.3.74
   H2O + Pyridoxal 5-phosphate → phosphate + Pyridoxal  (cytosol)
   Genes: 1165952.3.4244_16.peg

10. Pyridoxal Kinase (PYDXK), EC 2.7.1.35
   ATP + Pyridoxal → ADP + H+ + Pyridoxal 5-phosphate  (cytosol)
   Genes: 1165952.3.582_11.peg or 1165952.3.688_11.peg

11. pyridoxine 5-phosphate oxidase (anaerboic (PDX5PO2), EC 1.4.3.5
   NAD+ + Pyridoxine 5-phosphate → H+ + NADH + Pyridoxal 5-phosphate  (cytosol)

12. Pyridoxamine Kinase (PYDAMK), EC 2.7.1.35
   ATP + Pyridoxamine → ADP + H+ + Pyridoxamine 5-phosphate  (cytosol)
   Genes: BC46_RS23985 or BC46_RS24530

13. Pyridoxamine 5-Phosphate Oxidase (PYAM5POr), EC 1.4.3.5
   H2O + O2 + Pyridoxamine 5-phosphate → Hydrogen peroxide + Ammonium + Pyridoxal 5-phosphate  (cytosol)
   Genes: BC46_RS24540

14. Pyridoxine Kinase (PYDXNK), EC 2.7.1.35
   ATP + Pyridoxine → ADP + H+ + Pyridoxine 5-phosphate  (cytosol)
   Genes: BC46_RS24530 or BC46_RS23985

Genes: BC46_RS18560, 1165952.3.2401.peg, 1165952.3.5171.peg, 1165952.3.580.peg, 1165952.3.1384.peg, 1165952.3.2266_4.peg, 1165952.3.3281_3.peg, 1165952.3.1757_6.peg, BC46_RS24540, BC46_RS23985, BC46_RS24530, 1165952.3.582_11.peg, 1165952.3.688_11.peg, 1165952.3.4244_16.peg